# One carbon pool by folate - Clostridioides difficile 630Derm
KEGG pathway pdf00670
Organism: Clostridioides difficile 630Derm (Prokaryotes > Bacteria > Clostridia > Clostridioides)
Derived from the reference map by orthology, which does not show that the pathway is active here.
Class: Metabolism > Metabolism of cofactors and vitamins

## C1-unit interconversion, prokaryotes (module M00140, complete in this genome)
(1) Tetrahydrofolate <=> 5,10-Methylenetetrahydrofolate. 5,10-Methylenetetrahydrofolate + Glycine + H2O <=> Tetrahydrofolate + L-Serine (R00945, EC 2.1.2.1). Catalysed by glycine hydroxymethyltransferase: glyA1 (CD630DERM_28340), glyA (CD630DERM_27260).
(2) 5,10-Methylenetetrahydrofolate <=> 5,10-Methenyltetrahydrofolate. 5,10-Methylenetetrahydrofolate + NADP+ <=> 5,10-Methenyltetrahydrofolate + NADPH (R01220, EC 1.5.1.5). Catalysed by methylenetetrahydrofolate dehydrogenase (NADP+) / methenyltetrahydrofolate cyclohydrolase: folD (CD630DERM_07200).
(3) 5,10-Methenyltetrahydrofolate <=> 10-Formyltetrahydrofolate. 5,10-Methenyltetrahydrofolate + H2O <=> 10-Formyltetrahydrofolate + H+ (R01655, EC 3.5.4.9). Catalysed by methylenetetrahydrofolate dehydrogenase (NADP+) / methenyltetrahydrofolate cyclohydrolase: folD; methenyltetrahydrofolate cyclohydrolase: fchA (CD630DERM_07190).
(4) 10-Formyltetrahydrofolate <=> Tetrahydrofolate. Tetrahydrofolate + Formate + ATP <=> ADP + Orthophosphate + 10-Formyltetrahydrofolate (R00943, EC 6.3.4.3). Catalysed by formate--tetrahydrofolate ligase: fhs (CD630DERM_07180).

## Further reactions
  5-Methyltetrahydrofolate <=> Tetrahydrofolate. 5-Methyltetrahydrofolate + L-Homocysteine <=> Tetrahydrofolate + L-Methionine (R00946, EC 2.1.1.13). Catalysed by 5-methyltetrahydrofolate--homocysteine methyltransferase: CD630DERM_35960.
  5,10-Methylenetetrahydrofolate <=> Tetrahydrofolate. 5,10-Methylenetetrahydrofolate + dUMP + NADPH + H+ <=> Tetrahydrofolate + dTMP + NADP+ (R06613, EC 2.1.1.148). Catalysed by thymidylate synthase (FAD): thyX (CD630DERM_00540).
  5,10-Methylenetetrahydrofolate => 5-Methyltetrahydrofolate. 5-Methyltetrahydrofolate + NAD+ <=> 5,10-Methylenetetrahydrofolate + NADH + H+ (R07168, EC 1.5.1.54). Catalysed by methylenetetrahydrofolate reductase (NADH): metF (CD630DERM_07220).
  Folinic acid => 5,10-Methenyltetrahydrofolate. ATP + Folinic acid + H+ <=> ADP + Orthophosphate + 5,10-Methenyltetrahydrofolate (R02301, EC 6.3.3.2). Catalysed by 5-formyltetrahydrofolate cyclo-ligase: CD630DERM_34560.
  5,10-Methenyltetrahydrofolate => Tetrahydrofolate. 5'-Phosphoribosylglycinamide + 5,10-Methenyltetrahydrofolate + H2O <=> 5'-Phosphoribosyl-N-formylglycinamide + Tetrahydrofolate (R04326, EC 2.1.2.2). Catalysed by phosphoribosylglycinamide formyltransferase 1: purN (CD630DERM_02220).
  10-Formyltetrahydrofolate => Tetrahydrofolate. L-Methionyl-tRNA + 10-Formyltetrahydrofolate <=> Tetrahydrofolate + N-Formylmethionyl-tRNA (R03940, EC 2.1.2.9). Catalysed by methionyl-tRNA formyltransferase: fmt (CD630DERM_25840).
  10-Formyltetrahydrofolate <=> Tetrahydrofolate. 10-Formyltetrahydrofolate + 5'-Phosphoribosylglycinamide <=> Tetrahydrofolate + 5'-Phosphoribosyl-N-formylglycinamide (R04325, EC 2.1.2.2). Catalysed by phosphoribosylglycinamide formyltransferase 1: purN.
  10-Formyltetrahydrofolate <=> Tetrahydrofolate. 10-Formyltetrahydrofolate + 1-(5'-Phosphoribosyl)-5-amino-4-imidazolecarboxamide <=> Tetrahydrofolate + 1-(5'-Phosphoribosyl)-5-formamido-4-imidazolecarboxamide (R04560, EC 2.1.2.3). Catalysed by phosphoribosylaminoimidazolecarboxamide formyltransferase / IMP cyclohydrolase: CD630DERM_08410, purH (CD630DERM_02230).

## Compounds on the reference map, across all species
Tetrahydrofolate; 5,10-Methylenetetrahydrofolate; 10-Formyltetrahydrofolate; Dihydrofolate; 5-Methyltetrahydrofolate; 5,10-Methenyltetrahydrofolate; Folate; 5-Formiminotetrahydrofolate; Folinic acid

## Modules complete in this genome
  C1-unit interconversion, prokaryotes (M00140)

## Related pathways
  Folate biosynthesis
